Glycerophospholipid metabolism in Yarrowia lipolytica
Subsystem of v4.1.2 (Halion1/dFBA-Y.lipo), a genome-scale metabolic model of Yarrowia lipolytica. It holds 46 reactions and 30 genes.

1. CDP-diacylglycerol synthase (y000258), EC 2.7.7.41
   CTP + H+ + phosphatidate <-> diphosphate + CDP-diacylglycerol  (mitochondrial membrane)
   Genes: YALI0E14443g
   Note: Reaction included due to bidirectional BLAST with S. cerevisiae gene, collapsed lipid metabolism

2. cardiolipin synthase (y000251), EC 2.7.8.-
   CDP-diacylglycerol + phosphatidylglycerol -> H+ + CMP + cardiolipin  (mitochondrial membrane)
   Genes: YALI0F23837g
   Note: Reaction included due to bidirectional BLAST with S. cerevisiae gene, collapsed lipid metabolism

3. CL phospholipase (y102584), EC 3.5.1.-
   H2O + cardiolipin -> H+ + monolysocardiolipin + fatty acid  (mitochondrial membrane)
   Genes: YALI0D17842g
   Evidence: PMID 22345606
   Note: Reaction included due to bidirectional BLAST with S. cerevisiae gene, collapsed lipid metabolism

4. MLCL:PC acyltransferase (y102620), EC 2.3.1.23
   phosphatidylcholine + monolysocardiolipin <-> cardiolipin + 1-acylglycerophosphocholine  (mitochondrial membrane)
   Genes: YALI0C14036g
   Evidence: PMID 22345606
   Note: Reaction included due to bidirectional BLAST with S. cerevisiae gene, collapsed lipid metabolism

5. phosphatidylglycerolphosphate synthase (y000860), EC 2.7.8.5
   glycerol 3-phosphate + CDP-diacylglycerol -> H+ + CMP + 3-(3-sn-phosphatidyl)-sn-glycerol 1-phosphate  (mitochondrial membrane)
   Genes: YALI0E14102g
   Note: Reaction included due to bidirectional BLAST with S. cerevisiae gene, collapsed lipid metabolism

6. PGP phosphatase (y102542), EC 3.1.3.27
   H2O + 3-(3-sn-phosphatidyl)-sn-glycerol 1-phosphate -> phosphate + phosphatidylglycerol  (mitochondrial membrane)
   Genes: YALI0A14157g
   Evidence: PMID 22345606
   Note: Reaction included due to bidirectional BLAST with S. cerevisiae gene, collapsed lipid metabolism

7. PG phospholipase C (y103098), EC 3.1.4.-
   H2O + phosphatidylglycerol -> H+ + glycerol 3-phosphate + diglyceride  (mitochondrial membrane)
   Genes: YALI0F08217g
   Evidence: PMID 22345606
   Note: Reaction included due to bidirectional BLAST with S. cerevisiae gene, collapsed lipid metabolism

8. choline/ethanolaminephosphotransferase (y000275), EC 2.7.8.1
   CDP-ethanolamine + diglyceride -> H+ + CMP + phosphatidylethanolamine  (endoplasmic reticulum membrane)
   Genes: YALI0C10989g
   Note: Reaction included due to bidirectional BLAST with S. cerevisiae gene, collapsed lipid metabolism

9. phosphatidylethanolamine methyltransferase (y000859), EC 2.1.1.17
   S-adenosyl-L-methionine + phosphatidylethanolamine -> H+ + S-adenosyl-L-homocysteine + phosphatidyl-N-methylethanolamine  (endoplasmic reticulum membrane)
   Genes: YALI0E06061g or YALI0E12441g
   Note: Reaction included due to bidirectional BLAST with S. cerevisiae gene, collapsed lipid metabolism

10. phospholipid methyltransferase (y000901), EC 2.1.1.71
   S-adenosyl-L-methionine + phosphatidyl-N-methylethanolamine -> H+ + S-adenosyl-L-homocysteine + phosphatidyl-N,N-dimethylethanolamine  (endoplasmic reticulum membrane)
   Genes: YALI0E12441g
   Note: Reaction included due to bidirectional BLAST with S. cerevisiae gene, collapsed lipid metabolism

11. phospholipid methyltransferase (y000900), EC 2.1.1.71
   S-adenosyl-L-methionine + phosphatidyl-N,N-dimethylethanolamine -> H+ + S-adenosyl-L-homocysteine + phosphatidylcholine  (endoplasmic reticulum membrane)
   Genes: YALI0E12441g
   Note: Reaction included due to bidirectional BLAST with S. cerevisiae gene, collapsed lipid metabolism

12. PC phospholipase B (y103022), EC 3.1.1.5
   H2O + phosphatidylcholine -> H+ + 1-acylglycerophosphocholine + fatty acid  (endoplasmic reticulum membrane)
   Genes: YALI0B11044g
   Evidence: PMID 22345606
   Note: Reaction included due to bidirectional BLAST with S. cerevisiae gene, collapsed lipid metabolism

13. LPC phospholipase B (y103030), EC 3.1.1.5
   H2O + 1-acylglycerophosphocholine -> H+ + sn-glycero-3-phosphocholine + fatty acid  (endoplasmic reticulum membrane)
   Genes: YALI0B11044g
   Evidence: PMID 22345606
   Note: Reaction included due to bidirectional BLAST with S. cerevisiae gene, collapsed lipid metabolism

14. cholinephosphotransferase (y000277), EC 2.7.8.2
   CDP-choline + diglyceride -> H+ + CMP + phosphatidylcholine  (endoplasmic reticulum membrane)
   Genes: YALI0C10989g
   Note: Reaction included due to bidirectional BLAST with S. cerevisiae gene, collapsed lipid metabolism

15. ethanolamine kinase (y000368), EC 2.7.1.32, 2.7.1.82
   ATP + ethanolamine -> ADP + H+ + O-phosphoethanolamine  (cytoplasm)
   Genes: YALI0E16907g
   Evidence: PMID 9506987
   Note: Reaction included due to orthology with S. cerevisiae gene, added by getModelFromHomology

16. phosphoethanolamine cytidyltransferase (y000885), EC 2.7.7.14
   CTP + H+ + O-phosphoethanolamine -> CDP-ethanolamine + diphosphate  (cytoplasm)
   Genes: YALI0C06303g
   Note: Reaction included due to orthology with S. cerevisiae gene, added by getModelFromHomology

17. glycerol-3-phosphate dehydrogenase (NAD) (y000491), EC 1.1.1.8
   dihydroxyacetone phosphate + H+ + NADH -> glycerol 3-phosphate + NAD  (cytoplasm)
   Genes: YALI0B02948g
   Evidence: PMID 8196651
   Note: Reaction included due to orthology and bidirectional BLAST with S. cerevisiae gene, added by getModelFromHomology

18. glycerol-3-phosphate/dihydroxyacetone phosphate acyltransferase (y000493), EC 2.3.1.42
   dihydroxyacetone phosphate + acyl-CoA -> CoA + acylglycerone phosphate  (endoplasmic reticulum membrane)
   Genes: YALI0C00209g
   Note: Reaction included due to bidirectional BLAST with S. cerevisiae gene, collapsed lipid metabolism

19. glycerol-3-phosphate/dihydroxyacetone phosphate acyltransferase (y000494), EC 2.3.1.42
   dihydroxyacetone phosphate + acyl-CoA -> CoA + acylglycerone phosphate  (lipid particle)
   Genes: YALI0C00209g
   Note: Reaction included due to bidirectional BLAST with S. cerevisiae gene, collapsed lipid metabolism

20. acyldihydroxyacetonephosphate reductase (y200009)
   H+ + NADPH + acylglycerone phosphate <-> NADP(+) + 1-acyl-sn-glycerol 3-phosphate  (lipid particle)
   Note: Reaction curated by previous model reconstruction (iNL895, iYL619_PCP, etc.)

21. glycerol-3-phosphate/dihydroxyacetone phosphate acyltransferase (y000495), EC 2.3.1.15
   glycerol 3-phosphate + acyl-CoA -> CoA + 1-acyl-sn-glycerol 3-phosphate  (endoplasmic reticulum membrane)
   Genes: YALI0C00209g
   Note: Reaction included due to bidirectional BLAST with S. cerevisiae gene, collapsed lipid metabolism

22. glycerophosphodiester phosphodiesterase (glycerophosphocholine) (y000497), EC 3.1.4.46
   H2O + sn-glycero-3-phosphocholine -> choline + glycerol 3-phosphate + H+  (cytoplasm)
   Genes: YALI0E32791g
   Evidence: PMID 16141200
   Note: Reaction included due to orthology with S. cerevisiae gene, added by getModelFromHomology

23. choline kinase (y000273), EC 2.7.1.32
   ATP + choline -> ADP + choline phosphate + H+  (cytoplasm)
   Genes: YALI0E16907g
   Evidence: PMID 10329685
   Note: Reaction included due to orthology with S. cerevisiae gene, added by getModelFromHomology

24. choline phosphate cytididyltransferase (y000274), EC 2.7.7.15
   choline phosphate + CTP + H+ -> CDP-choline + diphosphate  (cytoplasm)
   Genes: YALI0D18271g
   Note: Reaction included due to orthology and bidirectional BLAST with S. cerevisiae gene, added by getModelFromHomology

25. phosphatidylserine decarboxylase (y000877), EC 4.1.1.65
   H+ + phosphatidyl-L-serine -> CO2 + phosphatidylethanolamine  (mitochondrial membrane)
   Genes: YALI0D21604g
   Note: Reaction included due to bidirectional BLAST with S. cerevisiae gene, collapsed lipid metabolism

26. phosphatidylserine decarboxylase (y000878), EC 4.1.1.65
   H+ + phosphatidyl-L-serine -> CO2 + phosphatidylethanolamine  (Golgi membrane)
   Genes: YALI0D03480g
   Note: Reaction included due to bidirectional BLAST with S. cerevisiae gene, collapsed lipid metabolism

27. phosphatidylserine decarboxylase (y000879), EC 4.1.1.65
   H+ + phosphatidyl-L-serine -> CO2 + phosphatidylethanolamine  (vacuolar membrane)
   Genes: YALI0D03480g
   Note: Reaction included due to bidirectional BLAST with S. cerevisiae gene, collapsed lipid metabolism

28. phospholipase D (y000899)
   H2O + phosphatidylcholine -> choline + H+ + phosphatidate  (cell envelope)
   Genes: YALI0E18898g
   Note: Reaction included due to bidirectional BLAST with S. cerevisiae gene, collapsed lipid metabolism

29. DAG kinase (y102512), EC 2.7.1.174
   CTP + diglyceride -> H+ + CDP + phosphatidate  (endoplasmic reticulum membrane)
   Genes: YALI0F19052g
   Evidence: PMID 22345606
   Note: Reaction included due to bidirectional BLAST with S. cerevisiae gene, collapsed lipid metabolism

30. CDP-diacylglycerol synthase (y000257), EC 2.7.7.41
   H+ + CTP + phosphatidate <-> diphosphate + CDP-diacylglycerol  (endoplasmic reticulum membrane)
   Genes: YALI0E14443g
   Note: Reaction included due to bidirectional BLAST with S. cerevisiae gene, collapsed lipid metabolism

31. phosphatidylinositol synthase (y000875), EC 2.7.8.11
   myo-inositol + CDP-diacylglycerol -> H+ + CMP + 1-phosphatidyl-1D-myo-inositol  (endoplasmic reticulum membrane)
   Genes: YALI0F20328g
   Note: Reaction included due to bidirectional BLAST with S. cerevisiae gene, collapsed lipid metabolism

32. PS synthase (y000880), EC 2.7.8.8
   L-serine + CDP-diacylglycerol -> H+ + CMP + phosphatidyl-L-serine  (endoplasmic reticulum membrane)
   Genes: YALI0D08514g
   Note: Reaction included due to bidirectional BLAST with S. cerevisiae gene, collapsed lipid metabolism

33. PC phospholipase B (y103034), EC 3.1.1.5
   H2O + phosphatidylcholine -> H+ + 1-acylglycerophosphocholine + fatty acid  (cell envelope)
   Genes: YALI0E16060g or YALI0D08206g or YALI0B01771g or YALI0E22462g
   Evidence: PMID 22345606
   Note: Reaction included due to bidirectional BLAST with S. cerevisiae gene, collapsed lipid metabolism

34. LPC phospholipase B (y103042), EC 3.1.1.5
   H2O + 1-acylglycerophosphocholine -> H+ + sn-glycero-3-phosphocholine + fatty acid  (cell envelope)
   Genes: YALI0E16060g or YALI0D08206g or YALI0B01771g or YALI0E22462g
   Evidence: PMID 22345606
   Note: Reaction included due to bidirectional BLAST with S. cerevisiae gene, collapsed lipid metabolism

35. PE phospholipase B (y103046), EC 3.1.1.5
   H2O + phosphatidylethanolamine -> H+ + fatty acid + 1-acylglycerophosphoethanolamine  (cell envelope)
   Genes: YALI0E16060g or YALI0D08206g or YALI0B01771g or YALI0E22462g
   Evidence: PMID 22345606
   Note: Reaction included due to bidirectional BLAST with S. cerevisiae gene, collapsed lipid metabolism

36. LPE phospholipase B (y103054), EC 3.1.1.5
   H2O + 1-acylglycerophosphoethanolamine -> H+ + sn-glycero-3-phosphoethanolamine + fatty acid  (cell envelope)
   Genes: YALI0E16060g or YALI0D08206g or YALI0B01771g or YALI0E22462g
   Evidence: PMID 22345606
   Note: Reaction included due to bidirectional BLAST with S. cerevisiae gene, collapsed lipid metabolism

37. PS phospholipase B (y103058), EC 3.1.1.5
   H2O + phosphatidyl-L-serine -> H+ + fatty acid + 1-acylglycerophosphoserine  (cell envelope)
   Genes: YALI0E16060g or YALI0D08206g or YALI0B01771g or YALI0E22462g
   Evidence: PMID 22345606
   Note: Reaction included due to bidirectional BLAST with S. cerevisiae gene, collapsed lipid metabolism

38. LPS phospholipase B (y103066), EC 3.1.1.5
   H2O + 1-acylglycerophosphoserine -> H+ + sn-glycero-3-phosphoserine + fatty acid  (cell envelope)
   Genes: YALI0E16060g or YALI0D08206g or YALI0B01771g or YALI0E22462g
   Evidence: PMID 22345606
   Note: Reaction included due to bidirectional BLAST with S. cerevisiae gene, collapsed lipid metabolism

39. PI phospholipase B (y103070), EC 3.1.1.5
   H2O + 1-phosphatidyl-1D-myo-inositol -> H+ + fatty acid + 1-acylglycerophosphoinositol  (cell envelope)
   Genes: YALI0E16060g or YALI0D08206g or YALI0B01771g or YALI0E22462g
   Evidence: PMID 22345606
   Note: Reaction included due to bidirectional BLAST with S. cerevisiae gene, collapsed lipid metabolism

40. LPI phospholipase B (y103078), EC 3.1.1.5
   H2O + 1-acylglycerophosphoinositol -> H+ + 1-(sn-glycero-3-phospho)-1D-myo-inositol + fatty acid  (cell envelope)
   Genes: YALI0E16060g or YALI0D08206g or YALI0B01771g or YALI0E22462g
   Evidence: PMID 22345606
   Note: Reaction included due to bidirectional BLAST with S. cerevisiae gene, collapsed lipid metabolism

41. DGPP phosphatase (y103224), EC 3.1.3.4, 3.1.3.81
   H2O + 1,2-diacylglycerol 3-diphosphate -> phosphate + H+ + phosphatidate  (vacuolar membrane)
   Genes: YALI0B14531g
   Evidence: PMID 22345606
   Note: Reaction included due to bidirectional BLAST with S. cerevisiae gene, collapsed lipid metabolism

42. lysoPA phosphatase, vacuolar membrane (y103244), EC 3.1.3.4, 3.1.3.81
   H2O + 1-acyl-sn-glycerol 3-phosphate -> phosphate + 1-monoglyceride  (vacuolar membrane)
   Genes: YALI0B14531g
   Evidence: PMID 22345606
   Note: Reaction included due to bidirectional BLAST with S. cerevisiae gene, collapsed lipid metabolism

43. PC phospholipase A2, lipid particle (y103316), EC 3.1.1.3
   H2O + phosphatidylcholine -> H+ + fatty acid + 1-acylglycerophosphocholine  (lipid particle)
   Genes: YALI0F10010g
   Evidence: PMID 22345606
   Note: Reaction included due to bidirectional BLAST with S. cerevisiae gene, collapsed lipid metabolism

44. PE phospholipase A2, lipid particle (y103324), EC 3.1.1.3
   H2O + phosphatidylethanolamine -> H+ + fatty acid + 1-acylglycerophosphoethanolamine  (lipid particle)
   Genes: YALI0F10010g
   Evidence: PMID 22345606
   Note: Reaction included due to bidirectional BLAST with S. cerevisiae gene, collapsed lipid metabolism

45. glycerol-3-phosphate dehydrogenase (fad) (y000490), EC 1.1.5.3
   FAD + glycerol 3-phosphate -> dihydroxyacetone phosphate + FADH2  (mitochondrion)
   Genes: YALI0B13970g
   Note: Reaction included due to orthology and bidirectional BLAST with S. cerevisiae gene, added by getModelFromHomology

46. glycerol-3-phosphate dehydrogenase (NAD) (y000492), EC 1.1.1.8
   dihydroxyacetone phosphate + H+ + NADH -> glycerol 3-phosphate + NAD  (mitochondrion)
   Genes: YALI0B02948g
   Note: Reaction included due to orthology and bidirectional BLAST with S. cerevisiae gene, added by getModelFromHomology